UDP-D-glucuronate biosynthesis (from less_thanigreater_thanmyoless_than/igreater_than-inositol) in an organism or community that the file does not name
Subsystem of PlantCoreMetabolism v1.3.0 (ljs1002/Cannell-et-al-Marchantia-carbon-conversion-efficiency), a genome-scale metabolic model of an organism or community that the file does not name. It holds 3 reactions.

1. MYO-INOSITOL-OXYGENASE-RXN:Myo-inositol oxygenase (MYO_INOSITOL_OXYGENASE_RXN_c), EC 1.13.99.1
   OXYGEN-MOLECULE + MYO-INOSITOL => H+ + H2O + GLUCURONATE  (cytoplasm)

2. GLUCURONOKINASE-RXN:Glucuronokinase (GLUCURONOKINASE_RXN_c), EC 2.7.1.43
   GLUCURONATE + 0.65 ATP + 0.35 aATP => 0.85 H+ + CPD-510 + 0.5 aADP + 0.5 ADP  (cytoplasm)

3. 2.7.7.44-RXN:Glucuronate-1-phosphate uridylyltransferase (2.7.7.44_RXN_c)
   0.5 UTP + CPD-510 + 0.5 aUTP + 0.85 H+ <=> UDP-GLUCURONATE + 0.65 PPi + 0.35 aPPI  (cytoplasm)